One subsystem of KBase model GCF_000165905.1, a genome-scale metabolic model of Bifidobacterium bifidum PRL2010: 49 reactions and 26 genes.
The model file names no subsystems; reactions are grouped by the subsystem or pathway that their identifiers have in BiGG, VMH, KEGG or MetaCyc, so a group may be only a fragment of its pathway.

1. L-methionine R-oxide transport via ABC system
   H2O [cytosol] + ATP [cytosol] + L-methionine R-oxide [extracellular space] → ADP [cytosol] + Phosphate [cytosol] + H+ [cytosol] + L-methionine R-oxide [cytosol]
   Genes: BBPR_1202 and BBPR_1239 and BBPR_1198

2. Lead (Pb+2) ABC transporter
   H2O [cytosol] + ATP [cytosol] + Pb [cytosol] → ADP [cytosol] + Phosphate [cytosol] + H+ [cytosol] + Pb [extracellular space]
   Genes: BBPR_1684 and BBPR_1822

3. oligopeptide-transporting ATPase, EC 3.6.3.23, 3.A.1.5.-
   H2O [cytosol] + ATP [cytosol] + L-alanylglycine [extracellular space] → ADP [cytosol] + Phosphate [cytosol] + H+ [cytosol] + L-alanylglycine [cytosol]
   Genes: (BBPR_0611 and BBPR_1347) or (BBPR_0570 and BBPR_0610) or BBPR_1664 or BBPR_0612

4. Dipeptide transport via ABC system (ala-thr), EC 3.A.1.5.-
   H2O [cytosol] + ATP [cytosol] + ala-L-Thr-L [extracellular space] → ADP [cytosol] + Phosphate [cytosol] + H+ [cytosol] + ala-L-Thr-L [cytosol]
   Genes: (BBPR_0611 and BBPR_1347) or (BBPR_0570 and BBPR_0610) or BBPR_1664 or BBPR_0612

5. phosphate ABC transporter permease protein
   PPi [cytosol] + H+ [cytosol] → PPi [extracellular space] + H+ [extracellular space]
   Genes: BBPR_0769

6. Dipeptide transport via ABC system (ala-glu), EC 3.A.1.5.-
   H2O [cytosol] + ATP [cytosol] + ala-L-glu-L [extracellular space] → ADP [cytosol] + Phosphate [cytosol] + H+ [cytosol] + ala-L-glu-L [cytosol]
   Genes: (BBPR_0611 and BBPR_1347) or (BBPR_0570 and BBPR_0610) or BBPR_1664 or BBPR_0612

7. salicin transport via PEP:Pyr PTS
   Phosphoenolpyruvate [cytosol] + Salicin [extracellular space] ⇌ Pyruvate [cytosol] + Salicin-6P [cytosol]
   Genes: BBPR_1732 and BBPR_1508

8. Branched chain amino acid:H+ symporter (Leucine)
   H+ [extracellular space] + L-Leucine [extracellular space] ⇌ H+ [cytosol] + L-Leucine [cytosol]
   Genes: BBPR_1031

9. oligopeptide-transporting ATPase, EC 3.6.3.23, 3.A.1.5.-
   H2O [cytosol] + ATP [cytosol] + Cys-Gly [extracellular space] → ADP [cytosol] + Phosphate [cytosol] + H+ [cytosol] + Cys-Gly [cytosol]
   Genes: (BBPR_0611 and BBPR_1347) or (BBPR_0570 and BBPR_0610) or BBPR_1664 or BBPR_0612

10. Ammonia transport via diffusion
   NH3 [extracellular space] ⇌ NH3 [cytosol]
   Genes: BBPR_1693

11. oligopeptide-transporting ATPase, EC 3.6.3.23, 3.A.1.5.-
   H2O [cytosol] + ATP [cytosol] + Gly-Met [extracellular space] → ADP [cytosol] + Phosphate [cytosol] + H+ [cytosol] + Gly-Met [cytosol]
   Genes: (BBPR_0611 and BBPR_1347) or (BBPR_0570 and BBPR_0610) or BBPR_1664 or BBPR_0612

12. oligopeptide-transporting ATPase, EC 3.6.3.23, 3.A.1.5.-
   H2O [cytosol] + ATP [cytosol] + ala-L-asp-L [extracellular space] → ADP [cytosol] + Phosphate [cytosol] + H+ [cytosol] + ala-L-asp-L [cytosol]
   Genes: (BBPR_0611 and BBPR_1347) or (BBPR_0570 and BBPR_0610) or BBPR_1664 or BBPR_0612

13. Branched chain amino acid:H+ symporter (Isoleucine)
   H+ [extracellular space] + L-Isoleucine [extracellular space] ⇌ H+ [cytosol] + L-Isoleucine [cytosol]
   Genes: BBPR_1031

14. Gly-Phe ABC transporters, EC 3.A.1.5.-
   H2O [cytosol] + ATP [cytosol] + Gly-Phe [extracellular space] → ADP [cytosol] + Phosphate [cytosol] + H+ [cytosol] + Gly-Phe [cytosol]
   Genes: (BBPR_0611 and BBPR_1347) or (BBPR_0570 and BBPR_0610) or BBPR_1664 or BBPR_0612

15. Gly-Cys ABC transporters, EC 3.A.1.5.-
   H2O [cytosol] + ATP [cytosol] + Gly-Cys [extracellular space] → ADP [cytosol] + Phosphate [cytosol] + H+ [cytosol] + Gly-Cys [cytosol]
   Genes: (BBPR_0611 and BBPR_1347) or (BBPR_0570 and BBPR_0610) or BBPR_1664 or BBPR_0612

16. Xanthine ion-coupled transport, EC 2.A.40.-.-
   H+ [extracellular space] + XAN [extracellular space] ⇌ H+ [cytosol] + XAN [cytosol]
   Genes: BBPR_0789

17. oligopeptide-transporting ATPase, EC 3.6.3.23, 3.A.1.5.-
   H2O [cytosol] + ATP [cytosol] + Gly-Gln [extracellular space] → ADP [cytosol] + Phosphate [cytosol] + H+ [cytosol] + Gly-Gln [cytosol]
   Genes: (BBPR_0611 and BBPR_1347) or (BBPR_0570 and BBPR_0610) or BBPR_1664 or BBPR_0612

18. riboflavin transport in via proton symport
   H+ [extracellular space] + Riboflavin [extracellular space] ⇌ H+ [cytosol] + Riboflavin [cytosol]
   Genes: BBPR_0677

19. Inorganic phosphate transporter, EC 2.A.20.-.-
   Phosphate [cytosol] + H+ [cytosol] → Phosphate [extracellular space] + H+ [extracellular space]
   Genes: BBPR_0769

20. ZN2t4
   Zn2+ [cytosol] + H+ [extracellular space] + K+ [extracellular space] ⇌ Zn2+ [extracellular space] + H+ [cytosol] + K+ [cytosol]
   Genes: BBPR_0540

21. L-tryptophan transport in via proton symport, EC 2.A.3.1.-
   L-Tryptophan [extracellular space] + H+ [extracellular space] ⇌ L-Tryptophan [cytosol] + H+ [cytosol]
   Genes: BBPR_0151

22. Gly-Try ABC transporters, EC 3.A.1.5.-
   H2O [cytosol] + ATP [cytosol] + Gly-Tyr [extracellular space] → ADP [cytosol] + Phosphate [cytosol] + H+ [cytosol] + Gly-Tyr [cytosol]
   Genes: (BBPR_0611 and BBPR_1347) or (BBPR_0570 and BBPR_0610) or BBPR_1664 or BBPR_0612

23. Proton sodium antiport
   H+ [cytosol] + Na+ [extracellular space] ⇌ H+ [extracellular space] + Na+ [cytosol]
   Genes: BBPR_1225 or BBPR_1813 or BBPR_1813

24. cobalt transport in/out via permease (no H+)
   Co2+ [cytosol] ⇌ Co2+ [extracellular space]
   Genes: BBPR_1087

25. L-methionine S-oxide transport via ABC system
   H2O [cytosol] + ATP [cytosol] + L-Methionine S-oxide [extracellular space] → ADP [cytosol] + Phosphate [cytosol] + H+ [cytosol] + L-Methionine S-oxide [cytosol]
   Genes: BBPR_1202 and BBPR_1239 and BBPR_1198

26. chlorideion transport out via diffusion
   Cl- [cytosol] ⇌ Cl- [extracellular space]
   Genes: BBPR_1230

27. oligopeptide-transporting ATPase, EC 3.6.3.23, 3.A.1.5.-
   H2O [cytosol] + ATP [cytosol] + Ala-Leu [extracellular space] → ADP [cytosol] + Phosphate [cytosol] + H+ [cytosol] + Ala-Leu [cytosol]
   Genes: (BBPR_0611 and BBPR_1347) or (BBPR_0570 and BBPR_0610) or BBPR_1664 or BBPR_0612

28. cadminum transport out via antiport
   H+ [extracellular space] + K+ [extracellular space] + Cd2+ [cytosol] ⇌ H+ [cytosol] + K+ [cytosol] + Cd2+ [extracellular space]
   Genes: BBPR_0540

29. oligopeptide-transporting ATPase, EC 3.6.3.23
   H2O [cytosol] + ATP [cytosol] + gly-asp-L [extracellular space] → ADP [cytosol] + Phosphate [cytosol] + H+ [cytosol] + gly-asp-L [cytosol]
   Genes: (BBPR_0611 and BBPR_1347) or (BBPR_0570 and BBPR_0610) or BBPR_1664 or BBPR_0612

30. Hypoxanthine ion-coupled transport
   H+ [extracellular space] + HYXN [extracellular space] ⇌ H+ [cytosol] + HYXN [cytosol]
   Genes: BBPR_1598

31. Dipeptide transport via ABC system (gly-pro-L), EC 3.A.1.5.-
   H2O [cytosol] + ATP [cytosol] + gly-pro-L [extracellular space] → ADP [cytosol] + Phosphate [cytosol] + H+ [cytosol] + gly-pro-L [cytosol]
   Genes: (BBPR_0611 and BBPR_1347) or (BBPR_0570 and BBPR_0610) or BBPR_1664 or BBPR_0612

32. Gly-Leu ABC transporters, EC 3.A.1.5.-
   H2O [cytosol] + ATP [cytosol] + Gly-Leu [extracellular space] → ADP [cytosol] + Phosphate [cytosol] + H+ [cytosol] + Gly-Leu [cytosol]
   Genes: (BBPR_0611 and BBPR_1347) or (BBPR_0570 and BBPR_0610) or BBPR_1664 or BBPR_0612

33. TYRt6, EC 2.A.3.1.-
   H+ [extracellular space] + L-Tyrosine [extracellular space] ⇌ H+ [cytosol] + L-Tyrosine [cytosol]
   Genes: BBPR_0151

34. Biotin ABC transporter
   H2O [cytosol] + ATP [cytosol] + BIOT [extracellular space] → ADP [cytosol] + Phosphate [cytosol] + H+ [cytosol] + BIOT [cytosol]
   Genes: BBPR_1641

35. O2 transport via diffusion
   O2 [extracellular space] ⇌ O2 [cytosol]

36. Dipeptide transport via ABC system (gly-glu)
   H2O [cytosol] + ATP [cytosol] + gly-glu-L [extracellular space] → ADP [cytosol] + Phosphate [cytosol] + H+ [cytosol] + gly-glu-L [cytosol]
   Genes: (BBPR_0611 and BBPR_1347) or (BBPR_0570 and BBPR_0610) or BBPR_1664 or BBPR_0612

37. L-valine transport in via proton symport
   H+ [extracellular space] + L-Valine [extracellular space] ⇌ H+ [cytosol] + L-Valine [cytosol]
   Genes: BBPR_1031

38. oligopeptide-transporting ATPase, EC 3.6.3.23, 3.A.1.5.-
   H2O [cytosol] + ATP [cytosol] + Ala-Gln [extracellular space] → ADP [cytosol] + Phosphate [cytosol] + H+ [cytosol] + Ala-Gln [cytosol]
   Genes: (BBPR_0611 and BBPR_1347) or (BBPR_0570 and BBPR_0610) or BBPR_1664 or BBPR_0612

39. Dipeptide transport via ABC system (met-ala), EC 3.A.1.5.-
   H2O [cytosol] + ATP [cytosol] + met-L-ala-L [extracellular space] → ADP [cytosol] + Phosphate [cytosol] + H+ [cytosol] + met-L-ala-L [cytosol]
   Genes: (BBPR_0611 and BBPR_1347) or (BBPR_0570 and BBPR_0610) or BBPR_1664 or BBPR_0612

40. Dipeptide transport via ABC system (gly-asn), EC 3.A.1.5.-
   H2O [cytosol] + ATP [cytosol] + gly-asn-L [extracellular space] → ADP [cytosol] + Phosphate [cytosol] + H+ [cytosol] + gly-asn-L [cytosol]
   Genes: (BBPR_0611 and BBPR_1347) or (BBPR_0570 and BBPR_0610) or BBPR_1664 or BBPR_0612

41. oligopeptide-transporting ATPase, EC 3.6.3.23, 3.A.1.5.-
   H2O [cytosol] + ATP [cytosol] + Ala-His [extracellular space] → ADP [cytosol] + Phosphate [cytosol] + H+ [cytosol] + Ala-His [cytosol]
   Genes: (BBPR_0611 and BBPR_1347) or (BBPR_0570 and BBPR_0610) or BBPR_1664 or BBPR_0612

42. PHEt6, EC 2.A.3.1.-
   L-Phenylalanine [extracellular space] + H+ [extracellular space] ⇌ L-Phenylalanine [cytosol] + H+ [cytosol]
   Genes: BBPR_0151

43. CO2 transporter via diffusion
   CO2 [extracellular space] ⇌ CO2 [cytosol]

44. sulfate transport in via proton symport, EC 2.A.53.-.-
   Sulfate [extracellular space] + H+ [extracellular space] → Sulfate [cytosol] + H+ [cytosol]

45. transport of 4-hydroxybenzyl alcohol [extraorganism-cytosol](passive)
   4-Hydroxy-benzylalcohol [cytosol] → 4-Hydroxy-benzylalcohol [extracellular space]

46. Copper transport via ABC system
   H2O [cytosol] + ATP [cytosol] + Cu2+ [extracellular space] → ADP [cytosol] + Phosphate [cytosol] + Cu2+ [cytosol] + H+ [cytosol]
   Genes: BBPR_1684 and BBPR_1822

47. Copper-transporting ATPase, EC 3.6.3.-, 3.6.3.4, 3.A.3.-.-
   H2O [cytosol] + ATP [cytosol] + Cu2+ [cytosol] → ADP [cytosol] + Phosphate [cytosol] + Cu2+ [extracellular space] + H+ [cytosol]
   Genes: BBPR_1684 and BBPR_1822

48. Mg2+-importing ATPase, EC 3.6.3.2, 7.2.2.m
   H2O [cytosol] + ATP [cytosol] + Mg [extracellular space] → ADP [cytosol] + Phosphate [cytosol] + H+ [cytosol] + Mg [cytosol]

49. magnesium transport in/out via permease (no H+), EC 1.A.35.-.-
   Mg [cytosol] ⇌ Mg [extracellular space]
   Genes: BBPR_1087

Genes: BBPR_1202, BBPR_1239, BBPR_1198, BBPR_1684, BBPR_1822, BBPR_0611, BBPR_1347, BBPR_0570, BBPR_0610, BBPR_1664, BBPR_0612, BBPR_0769, BBPR_1732, BBPR_1508, BBPR_1031, BBPR_1693, BBPR_0789, BBPR_0677, BBPR_0540, BBPR_0151, BBPR_1225, BBPR_1813, BBPR_1087, BBPR_1230, BBPR_1598, BBPR_1641

Subsystem: Transport